Lactobacillus plantarum WCFS1 (Tjmoutinho/Lactobacillus): Exchange and demand reactions
Organism: Lactiplantibacillus plantarum WCFS1
102 reactions.

Boundary reactions, extracellular, both ways: H+; L-methionine R-oxide; Pb; Glycine; L-alanylglycine; ala-L-Thr-L; ala-L-glu-L; Salicin; Cd2+; GLUM; D-Fructose; Glycerol-3-phosphate; H2O; L-Glutamate; Na+; Cu2+; L-Arabinose; D-Mannitol; Cys-Gly; GLCN; NH3; Fe2+; Maltose; Glycerol; Gly-Met; Phosphate; L-Methionine; Choline sulfate; Zn2+; Choline; ala-L-asp-L; D-Glucose; Sucrose; Dulcose; Gly-Phe; D-Serine; L-Serine; Xylose; Ferrichrome; D-Methionine; N-Acetyl-D-glucosamine; Butyro-betaine; Gly-Cys; Ursin; XAN; Gly-Gln; Allantoin; Riboflavin; Sorbitol; D-Alanine; Galactose; L-Malate; 2-Oxoglutarate; Cytosine; Mg; D-Mannose; Thiamin; L-Lactate; L-Lysine; BET; Gly-Tyr; fe3; Mn2+; Co2+; ARSENOBETAINE; L-Methionine S-oxide; Hg2+; Ala-Leu; gly-asp-L; TRHL; D-Ribose; HYXN; crotonobetaine; gly-pro-L; Gly-Leu; BIOT; O2; gly-glu-L; Ala-Gln; Uracil; L-Glutamine; met-L-ala-L; gly-asn-L; K+; Ala-His; CELB; L-Inositol; CO2; Nicotinamide ribonucleotide; Menaquinone 7; Folate; L-Isoleucine; Cl-; PAN; Lanosterol; Heme; Ca2+; Sulfate; L-Valine; Spermidine; ocdca.
Boundary reactions, cytosol, both ways: Biomass.